One subsystem of 102618.7 (emmamglass/Bacterial_Pathogens_GENRE_Database), a genome-scale metabolic model of Helicobacter pylori NCTC 11637 = CCUG 17874 = ATCC 43504 = JCM 12093: 9 reactions and 5 genes.
The model file names no subsystems; reactions are grouped by the subsystem or pathway that their identifiers have in BiGG, VMH, KEGG or MetaCyc, so a group may be only a fragment of its pathway.
Identifiers like heu:HPPN135_04095 are KEGG genes, often of other species, which seem to stand in for this genome's matching genes.

1. S-adenosylmethioninamine:cadaverine 3-aminopropyltransferase, EC 2.5.1.16
   Cadaverine + S-Adenosylmethioninamine <-> Aminopropylcadaverine + H+ + 5-Methylthioadenosine  (cytosol)
   Genes: heu:HPPN135_04095

2. Isocitrate Dehydrogenase (Nadp+), EC 1.1.1.42
   NADP + Isocitrate -> NADPH + CO2 + 2-Oxoglutarate  (cytosol)
   Genes: hpb:HELPY_0025

3. (5-Glutamyl)-peptide:amino-acid 5-glutamyltransferase, EC 2.3.2.2
   R-S-Glutathione + H2O <-> R-S-Cysteinylglycine + L-Glutamate  (cytosol)
   Genes: hpc:HPPC_05435

4. Glutathione Gamma-Glutamylaminopeptidase, EC 2.3.2.2, 3.4.19.13
   H2O + GSH <-> L-Glutamate + Cys-Gly  (cytosol)
   Genes: hpc:HPPC_05435

5. L-cysteinylglycine dipeptidase, EC 3.4.11.1, 3.4.11.2, 3.4.11.23
   Cys-Gly + H2O <-> Glycine + L-Cysteine  (cytosol)
   Genes: hps:HPSH_04025

6. Cytosol Aminopeptidase, EC 3.4.11.1, 3.4.11.2, 3.4.11.23
   R-S-Cysteinylglycine + H2O <-> R-S-Alanine + Glycine  (cytosol)
   Genes: hps:HPSH_04025

7. Glutathione:L-Amino-Acid 5-Glutamyltransferase, EC 2.3.2.2
   L-Amino acid + GSH <-> (5-L-Glutamyl)-L-amino acid + Cys-Gly  (cytosol)
   Genes: hpc:HPPC_05435

8. gamma-L-Glutamyl-L-cysteinyl-glycine:spermidine ligase (ADP-forming), EC 6.3.1.8, 6.3.1.9
   ATP + GSH + Spermidine -> Glutathionylspermidine + ADP + Phosphate + H+  (cytosol)
   Genes: gni:GNIT_0241

9. gamma-L-Glutamyl-L-cysteinyl-glycine:spermidine amidase, EC 3.5.1.-, 3.5.1.78
   H2O + Glutathionylspermidine <-> GSH + Spermidine  (cytosol)
   Genes: gni:GNIT_0241

Subsystem: Glutathione metabolism